D-Glutamine and D-glutamate metabolism in Synechococcus sp. CC9311
Subsystem of KBase model GCF_000014585.1, a genome-scale metabolic model of Synechococcus sp. CC9311. It holds 3 reactions and 4 genes.
The model file names no subsystems; reactions are grouped by the subsystem or pathway that their identifiers have in BiGG, VMH, KEGG or MetaCyc, so a group may be only a fragment of its pathway.

reaction | equation | compartment | EC | gene rule | PMID
rxn02286_c0: UDP-N-acetylmuramate:L-alanine ligase (ADP-forming) | ATP + L-Alanine + UDP-MurNAc -> ADP + Phosphate + H+ + UDP-N-acetylmuramoyl-L-alanine | cytosol | 6.3.2.8 | SYNC_RS00150 | -
rxn02008_c0: UDP-N-acetylmuramoyl-L-alanine:D-glutamate ligase(ADP-forming) | ATP + D-Glutamate + UDP-N-acetylmuramoyl-L-alanine -> ADP + Phosphate + H+ + UDP-N-acetylmuramoyl-L-alanyl-D-glutamate | cytosol | 6.3.2.9 | SYNC_RS10370 | -
rxn00193_c0: glutamate racemase | L-Glutamate <-> D-Glutamate | cytosol | 5.1.1.3 | SYNC_RS03390 and SYNC_RS07225 | -